Organism: Rattus norvegicus
Category: Metabolic

Summary
A triglyceride (TG, triacylglycerol, TAG, or triacylglyceride) is an ester derived from glycerol and three fatty acids. Triglycerides are the main constituents of body fat in humans and other animals, as well as vegetable fat. They are also present in the blood to enable the bidirectional transference of adipose fat and blood glucose from the liver, and are a major component of human skin oils (Wikipedia). De novo biosynthesis of triglycerides is also known as the phosphatidic acid pathway, and it is mainly associated with the liver and adipose tissue. All membrane-localized enzymes are coloured dark green in the image. First, dihydroxyacetone phosphate (or glycerone phosphate) from glycolysis is used by the cytosolic enzyme glycerol-3-phosphate dehydrogenase [NAD(+)] to synthesize sn-glycerol 3-phosphate. Second, the mitochondrial outer membrane enzyme glycerol-3-phosphate acyltransferase esterifies an acyl-group to the sn-1 position of sn-glycerol 3-phosphate to form 1-acyl-sn-glycerol 3-phosphate (lysophosphatidic acid or LPA). The next three steps are localized to the endoplasmic reticulum membrane. The enzyme 1-acyl-sn-glycerol-3-phosphate acyltransferase converts LPA into phosphatidic acid (1,2-diacyl-sn-glycerol 3-phosphate) by esterifying an acyl-group to the sn-2 position of the glycerol backbone. Next, magnesium-dependent phosphatidate phosphatase catalyzes the conversion of phosphatidic acid into diacylglycerol. Last, the enzyme diacylglycerol O-acyltransferase synthesizes triacylglycerol from diacylglycerol and a fatty acyl-CoA.

Proteins
Glycerol-3-phosphate dehydrogenase [NAD(+)] (Gpd1l, D3ZAP9); Glycerol-3-phosphate acyltransferase 2, mitochondrial (Gpat2, D3ZI76); 1-acylglycerol-3-phosphate O-acyltransferase 1; Lipin 2; Diacylglycerol O-acyltransferase 1 (Dgat1, Q9ERM3)

Metabolites
Clupanodonoyl-CoA; Coenzyme A; DG(16:0/20:3(8Z,11Z,14Z)/0:0); Dihomo-gamma-Linolenoyl-CoA; Dihydroxyacetone phosphate; Glycerol 3-phosphate; Hydrogen Ion; LPA(16:0/0:0); NAD; NADH; PA(16:0/20:3(8Z,11Z,14Z)); Palmityl-CoA; Phosphate; TG(16:0/20:3(8Z,11Z,14Z)/22:5(7Z,10Z,13Z,16Z,19Z)); Water

Steps
1. NADH + Dihydroxyacetone phosphate + Hydrogen Ion => NAD + Glycerol 3-phosphate; catalysed by Glycerol-3-phosphate dehydrogenase [NAD(+)], cytoplasmic (Gpd1l)
2. Palmityl-CoA + Glycerol 3-phosphate => Coenzyme A + LPA(16:0/0:0); catalysed by Glycerol-3-phosphate acyltransferase 2, mitochondrial (Gpat2)
3. Transport: LPA(16:0/0:0) [Mitochondrial Outer Membrane] => LPA(16:0/0:0) [Endoplasmic Reticulum Membrane]
4. Dihomo-gamma-Linolenoyl-CoA + LPA(16:0/0:0) => Coenzyme A + PA(16:0/20:3(8Z,11Z,14Z)); catalysed by 1-acylglycerol-3-phosphate O-acyltransferase 1
5. Water + PA(16:0/20:3(8Z,11Z,14Z)) => DG(16:0/20:3(8Z,11Z,14Z)/0:0) + Phosphate; catalysed by Lipin 2
6. Clupanodonoyl-CoA + DG(16:0/20:3(8Z,11Z,14Z)/0:0) => Coenzyme A + TG(16:0/20:3(8Z,11Z,14Z)/22:5(7Z,10Z,13Z,16Z,19Z)); catalysed by Diacylglycerol O-acyltransferase (Dgat1)

Linked pathways
Glycolysis via Dihydroxyacetone phosphate

Pathway: De Novo Triacylglycerol Biosynthesis TG(16:0/20:3(8Z,11Z,14Z)/22:5(7Z,10Z,13Z,16Z,19Z)) (SMP0089403, PW090423)